Peptidoglycan biosynthesis in Corynebacterium pseudotuberculosis (strain I19)
Subsystem of Path2Models BMID000000142662, a genome-scale metabolic model of Corynebacterium pseudotuberculosis (strain I19). It holds 14 reactions and 10 genes.
The model assigns no subsystems; reactions are grouped by the KEGG pathway of their KEGG reaction, so a group may be only a fragment of its pathway. Arrows are two-way because the pipeline did not curate directions.

1. UDP-N-acetylmuramoyl-L-alanyl-D-glutamyl-meso-2,6-diaminoheptanedioate:D-alanyl-D-alanine ligase(ADP-forming), EC 6.3.2.10, 6.3.2.15
   H(+) + UDP-N-acetylmuramoyl-L-alanyl-D-glutamyl-6-carboxy-L-lysyl-D-alanyl-D-alanine + ADP + phosphate ⇌ UDP-N-acetylmuramoyl-L-alanyl-D-gamma-glutamyl-meso-2,6-diaminoheptanedioate(4-) + ATP + D-alanyl-D-alanine  (intracellular)
   Genes: CpI19_1400

2. D-alanine:D-alanine ligase (ADP-forming), EC 6.3.2.4
   H(+) + D-alanyl-D-alanine + ADP + phosphate ⇌ 2 D-alanine zwitterion + ATP  (intracellular)
   Genes: CpI19_0915

3. UDP-N-acetylmuramoyl-L-alanyl-D-glutamyl-L-lysine:alanyl-D-alanine ligase (ADP-forming), EC 6.3.2.10
   H(+) + ADP + UDP-N-acetyl-alpha-D-muramoyl-L-alanyl-gamma-D-glutamyl-L-lysyl-D-alanyl-D-alanine + phosphate ⇌ ATP + D-alanyl-D-alanine + UDP-N-acetylmuramoyl-L-alanyl-D-gamma-glutamyl-L-lysine(3-)  (intracellular)
   Genes: CpI19_1400

4. UDP-N-acetylmuramoyl-L-alanyl-D-glutamate:(L)-meso-2,6-diaminoheptanedioate gamma-ligase (ADP-forming), EC 6.3.2.13
   H(+) + UDP-N-acetylmuramoyl-L-alanyl-D-gamma-glutamyl-meso-2,6-diaminoheptanedioate(4-) + ADP + phosphate ⇌ ATP + meso-2,6-diaminopimelic acid dizwitterion + UDP-N-acetylmuramoyl-L-alanyl-D-glutamate(4-)  (intracellular)
   Genes: CpI19_1401

5. UDP-N-acetylmuramoyl-L-alanine:D-glutamate ligase(ADP-forming), EC 6.3.2.9
   H(+) + ADP + phosphate + UDP-N-acetylmuramoyl-L-alanyl-D-glutamate(4-) ⇌ UDP-N-acetylmuramoyl-L-alaninate(3-) + ATP + D-glutamate  (intracellular)
   Genes: CpI19_1398

6. UDP-N-acetylmuramate:L-alanine ligase (ADP-forming), EC 6.3.2.8
   H(+) + UDP-N-acetylmuramoyl-L-alaninate(3-) + ADP + phosphate ⇌ ATP + L-alanine zwitterion + UDP-N-acetyl-alpha-D-muramate  (intracellular)
   Genes: CpI19_1395

7. UDP-N-acetylmuramate:NADP+ oxidoreductase, EC 1.1.1.158
   H(+) + NADH(2-) + UDP-N-acetyl-3-O-(1-carboxylatovinyl)-alpha-D-glucosamine ⇌ UDP-N-acetyl-alpha-D-muramate + NAD(+)  (intracellular)
   Genes: CpI19_0257

8. UDP-N-acetylmuramate:NADP+ oxidoreductase, EC 1.1.1.158
   H(+) + UDP-N-acetyl-3-O-(1-carboxylatovinyl)-alpha-D-glucosamine + NADPH ⇌ NADP(+) + UDP-N-acetyl-alpha-D-muramate  (intracellular)
   Genes: CpI19_0257

9. undecaprenyl-diphosphate phosphohydrolase, EC 3.6.1.27
   H2O + Undecaprenyl diphosphate ⇌ H(+) + ditrans,octacis-undecaprenyl phosphate + phosphate  (intracellular)
   Genes: CpI19_1055

10. UDPMurAc(oyl-L-Ala-D-gamma-Glu-L-Lys-D-Ala-D-Ala):undecaprenyl-phosphate phospho-N-acetylmuramoyl-pentapeptide-transferase, EC 2.7.8.13
   undecaprenyldiphosphonato-N-acetylmuramoyl-L-alanyl-D-gamma-glutamyl-L-lysyl-D-alanyl-D-alanine + UMP(2-) ⇌ UDP-N-acetyl-alpha-D-muramoyl-L-alanyl-gamma-D-glutamyl-L-lysyl-D-alanyl-D-alanine + ditrans,octacis-undecaprenyl phosphate  (intracellular)
   Genes: CpI19_1399

11. UDP-N-acetylmuramoyl-L-alanyl-gamma-D-glutamyl-meso-2,6-diaminopimeloyl-D-alanyl-D-alanine:undecaprenyl-phosphate phospho-N-acetylmuramoyl-pentapeptide-transferase, EC 2.7.8.13
   UDP-N-acetylmuramoyl-L-alanyl-D-glutamyl-6-carboxy-L-lysyl-D-alanyl-D-alanine + ditrans,octacis-undecaprenyl phosphate ⇌ N-acetylmuramoyl-L-alanyl-D-glutamyl-meso-2,6-diaminopimelyl-D-alanyl-D-alanine-diphosphoundecaprenol + UMP(2-)  (intracellular)
   Genes: CpI19_1399

12. UDP-N-acetyl-D-glucosamine:undecaprenyl-diphospho-N-acetylmuramoyl-L-alanyl-gamma-D-glutamyl-meso-2,6-diaminopimeloyl-D-alanyl-D-alanine 4-beta-N-acetylglucosaminlytransferase, EC 2.4.1.227
   H(+) + N-acetylmuramoyl-L-alanyl-D-glutamyl-meso-2,6-diaminopimelyl-D-alanyl-D-alanine-diphosphoundecaprenyl-N-acetylglucosamine + UDP ⇌ N-acetylmuramoyl-L-alanyl-D-glutamyl-meso-2,6-diaminopimelyl-D-alanyl-D-alanine-diphosphoundecaprenol + UDP-N-acetyl-alpha-D-glucosamine(2-)  (intracellular)
   Genes: CpI19_1396

13. Phosphoenolpyruvate:UDP-N-acetyl-D-glucosamine 1-carboxyvinyl-transferase, EC 2.5.1.7
   UDP-N-acetyl-alpha-D-glucosamine(2-) + phosphoenolpyruvate ⇌ UDP-N-acetyl-3-O-(1-carboxylatovinyl)-alpha-D-glucosamine + phosphate  (intracellular)
   Genes: CpI19_1703

14. UDP-N-acetyl-D-glucosamine:N-acetyl-alpha-D-muramyl(oyl-L-Ala-gamma-D-Glu-L-Lys-D-Ala-D-Ala)-diphosphoundecaprenol 4-beta-N-acetylglucosaminlytransferase, EC 2.4.1.227
   H(+) + undecaprenyldiphosphonato-N-acetyl-(N-acetylglucosaminyl)muramoyl-L-alanyl-gamma-D-glutamyl-L-lysyl-D-alanyl-D-alanine + UDP ⇌ undecaprenyldiphosphonato-N-acetylmuramoyl-L-alanyl-D-gamma-glutamyl-L-lysyl-D-alanyl-D-alanine + UDP-N-acetyl-alpha-D-glucosamine(2-)  (intracellular)
   Genes: CpI19_1396